Metabolic pathways - Epinephelus fuscoguttatus (brown-marbled grouper) (part 10 of 13)
KEGG pathway efo01100
Organism: Epinephelus fuscoguttatus (brown-marbled grouper) (Eukaryotes > Animals > Fishes > other Teleostei)
Genes are placed on KEGG's reference pathway by orthology. The organism may not use every step.

Further reactions
* iGb4-Cer + UDP-N-acetyl-D-galactosamine <=> (Gal)2 (GalNAc)2 (Glc)1 (Cer)1. UDP-N-acetyl-D-galactosamine + iGb4-Cer <=> UDP + G02977 (R11322, EC 2.4.1.88). Catalysed by globoside alpha-N-acetylgalactosaminyltransferase: 125879223, 125887409.
* Thomsen-Friedenreich antigen <=> Sialyl T antigen. CMP-N-acetylneuraminate + Thomsen-Friedenreich antigen <=> CMP + Sialyl T antigen (R05913, EC 2.4.3.4). Catalysed by beta-galactoside alpha-2,3-sialyltransferase (sialyltransferase 4A): 125904594; beta-galactoside alpha-2,3-sialyltransferase (sialyltransferase 4B): st3gal2 (125887267).
* Sialyl T antigen <=> (Gal)1 (GalNAc)1 (Neu5Ac)2 (Ser/Thr)1. CMP-N-acetylneuraminate + Sialyl T antigen <=> CMP + G00027 (R05914, EC 2.4.3.3, 2.4.3.7). Catalysed by N-acetylgalactosaminide alpha-2,6-sialyltransferase (sialyltransferase 7C): st6galnac3 (125902364); N-acetylgalactosaminide alpha-2,6-sialyltransferase (sialyltransferase 7D): st6galnac4 (125906133); alpha-N-acetylgalactosaminide alpha-2,6-sialyltransferase (sialyltransferase 7B): st6galnac2 (125879622), st6galnac (125880659).
* (GalNAc)1 (GlcNAc)1 (Ser/Thr)1 <=> (Gal)1 (GalNAc)1 (GlcNAc)1 (Ser/Thr)1. UDP-D-galactose + G00031 <=> UDP + G00032 (R07628, EC 2.4.1.-). Catalysed by beta-1,4-galactosyltransferase 5: b4galt5.
* Biotin <=> Biotinyl-5'-AMP. ATP + Biotin <=> Diphosphate + Biotinyl-5'-AMP (R01074, EC 6.3.4.10, 6.3.4.11, 6.3.4.15, 6.3.4.9). Catalysed by biotin---protein ligase: hlcs (125897955).
* Biotinyl-5'-AMP <=> Holo-[carboxylase]. Biotinyl-5'-AMP + Apo-[carboxylase] <=> AMP + Holo-[carboxylase] (R05145, EC 6.3.4.10, 6.3.4.11, 6.3.4.15, 6.3.4.9). Catalysed by biotin---protein ligase: hlcs.
* HCO3- <=> CO2. HCO3- + H+ <=> CO2 + H2O (R10092, EC 4.2.1.1). Catalysed by carbonic anhydrase: ca5a (125887257), ca12 (125887482), ca6 (125891474), ca14 (125893880), ca7 (125902208), ca8 (125902422), car15 (125905735); carbonic anhydrase 2: 125881758, cahz (125902833); carbonic anhydrase 4: 125880897, 125881061, ca4b (125888394), ca4a (125898351), ca4c (125898468).
* Starch <=> alpha-D-Glucose. Starch + H2O <=> D-Glucose + Starch (R01790, EC 3.2.1.3). Catalysed by maltase-glucoamylase: si.
* Starch <=> Dextrin. Starch <=> Dextrin + Maltose (R02112, EC 3.2.1.1). Catalysed by alpha-amylase: 125901639, 125901641.
* Maltodextrin <=> Maltose. Maltodextrin + H2O <=> Maltose (R11262, EC 3.2.1.1). Catalysed by alpha-amylase: 125901639, 125901641.
* Maltose <=> D-Glucose. Maltose + H2O <=> 2 D-Glucose (R00028, EC 3.2.1.20). Catalysed by maltase-glucoamylase: si; lysosomal alpha-glucosidase: gaa, gaa2; neutral alpha-glucosidase C: ganc.
* S-Adenosyl-L-homocysteine <=> S-Adenosyl-L-methionine. S-Adenosyl-L-methionine + Glycine <=> S-Adenosyl-L-homocysteine + Sarcosine (R00367, EC 2.1.1.20). Catalysed by glycine N-methyltransferase: gnmt (125900391).
* 6-Pyruvoyltetrahydropterin <=> 6-Lactoyl-5,6,7,8-tetrahydropterin. 6-Lactoyl-5,6,7,8-tetrahydropterin + NADP+ <=> 6-Pyruvoyltetrahydropterin + NADPH + H+ (R04285, EC 1.1.1.184, 1.1.1.21). Catalysed by aldehyde reductase: 125882621; carbonyl reductase 1: 125903187, 125903188.
* 6-Lactoyl-5,6,7,8-tetrahydropterin <=> Tetrahydrobiopterin. Tetrahydrobiopterin + NADP+ <=> 6-Lactoyl-5,6,7,8-tetrahydropterin + NADPH + H+ (R01813, EC 1.1.1.153). Catalysed by sepiapterin reductase: spra.
* Tetrahydrobiopterin <=> Dihydrobiopterin. Dihydrobiopterin + NADH + H+ <=> Tetrahydrobiopterin + NAD+ (R01793, EC 1.5.1.34). Catalysed by dihydropteridine reductase: qdpra (125894049).
* 7,8-Dihydrobiopterin <=> Sepiapterin. 7,8-Dihydrobiopterin + NADP+ <=> Sepiapterin + NADPH + H+ (R02975, EC 1.1.1.153, 1.1.1.184). Catalysed by sepiapterin reductase: spra; carbonyl reductase 1: 125903187, 125903188.
* Tetrahydrobiopterin <=> Dihydrobiopterin. Dihydrobiopterin + NADPH + H+ <=> Tetrahydrobiopterin + NADP+ (R01794, EC 1.5.1.34). Catalysed by dihydropteridine reductase: qdpra.
* Tetrahydrobiopterin <=> 4a-Hydroxytetrahydrobiopterin. L-Phenylalanine + Tetrahydrobiopterin + Oxygen <=> L-Tyrosine + 4a-Hydroxytetrahydrobiopterin (R07211, EC 1.14.16.1). Catalysed by phenylalanine-4-hydroxylase: pah.
* 4a-Hydroxytetrahydrobiopterin <=> Dihydrobiopterin. 4a-Hydroxytetrahydrobiopterin <=> Dihydrobiopterin + H2O (R04734, EC 4.2.1.96). Catalysed by 4a-hydroxytetrahydrobiopterin dehydratase: 125898715, pcbd1 (125903144).
* Tetrahydrobiopterin <=> 4a-Hydroxytetrahydrobiopterin. L-Tyrosine + Tetrahydrobiopterin + Oxygen <=> 3,4-Dihydroxy-L-phenylalanine + 4a-Hydroxytetrahydrobiopterin (R07212, EC 1.14.16.2). Catalysed by tyrosine 3-monooxygenase: th2, th.
* Tetrahydrobiopterin <=> 4a-Hydroxytetrahydrobiopterin. L-Tryptophan + Tetrahydrobiopterin + Oxygen <=> 5-Hydroxy-L-tryptophan + 4a-Hydroxytetrahydrobiopterin (R07213, EC 1.14.16.4). Catalysed by tryptophan 5-monooxygenase: 125880460, tph1a, tph2.
* Tetrahydrobiopterin <=> 6-(1'-Hydroxy-2'-oxopropyl)-tetrahydropterin. Tetrahydrobiopterin + NADP+ <=> 6-(1'-Hydroxy-2'-oxopropyl)-tetrahydropterin + NADPH + H+ (R11764, EC 1.1.1.21). Catalysed by aldehyde reductase: 125882621.
* 6-(1'-Hydroxy-2'-oxopropyl)-tetrahydropterin <=> 6-Pyruvoyltetrahydropterin. 6-(1'-Hydroxy-2'-oxopropyl)-tetrahydropterin + NADP+ <=> 6-Pyruvoyltetrahydropterin + NADPH + H+ (R11763, EC 1.1.1.153). Catalysed by sepiapterin reductase: spra.
* Tetrahydrobiopterin <=> 7,8-Dihydrobiopterin. Tetrahydrobiopterin + NADP+ <=> 7,8-Dihydrobiopterin + NADPH + H+ (R11765, EC 1.5.1.3). Catalysed by dihydrofolate reductase: zgc:153031, dhfr.
* Naringenin <=> Naringenin 7-O-beta-D-glucoside. Naringenin 7-O-beta-D-glucoside + H2O <=> Naringenin + beta-D-Glucose (R13081, EC 3.2.1.21). Catalysed by beta-glucosidase: gba3.
* N-Acetylneuraminate <=> N-Acetyl-D-mannosamine. N-Acetylneuraminate <=> N-Acetyl-D-mannosamine + Pyruvate (R01811, EC 4.1.3.3). Catalysed by N-acetylneuraminate lyase: npl (125895434).
* Tyramine <=> 4-Hydroxyphenylacetaldehyde. Tyramine + H2O + Oxygen <=> 4-Hydroxyphenylacetaldehyde + Ammonia + Hydrogen peroxide (R02382, EC 1.4.3.21, 1.4.3.4). Catalysed by monoamine oxidase: maoa, si:ch211-127i16.2; primary-amine oxidase: aoc2, 125878808.
* Very-long-chain acyl-CoA <=> Very-long-chain trans-2,3-dehydroacyl-CoA. Very-long-chain acyl-CoA + NADP+ <=> Very-long-chain trans-2,3-dehydroacyl-CoA + NADPH + H+ (R10828, EC 1.3.1.93). Catalysed by very-long-chain enoyl-CoA reductase: tecra (125879780), tecrl2a (125882307), tecrb (125885560).
* 1,3-Diaminopropane <=> 3-Aminopropanal. 1,3-Diaminopropane + Oxygen + H2O <=> 3-Aminopropanal + Ammonia + Hydrogen peroxide (R03139, EC 1.4.3.21). Catalysed by primary-amine oxidase: aoc2, 125878808.
* (S)-4-Hydroxymandelonitrile <=> Dhurrin. Dhurrin + H2O <=> (S)-4-Hydroxymandelonitrile + beta-D-Glucose (R10035, EC 3.2.1.21). Catalysed by beta-glucosidase: gba3.
* Sphinganine <=> Sphinganine 1-phosphate. ATP + Sphinganine <=> ADP + Sphinganine 1-phosphate (R02976, EC 2.7.1.91). Catalysed by sphingosine kinase: 125879259, 125886215, sphk2.
* Sphinganine 1-phosphate <=> Ethanolamine phosphate. Sphinganine 1-phosphate <=> Ethanolamine phosphate + Hexadecanal (R02464, EC 4.1.2.27). Catalysed by sphinganine-1-phosphate aldolase: sgpl1.
* Ethanolamine phosphate <=> Acetaldehyde. Ethanolamine phosphate + H2O <=> Acetaldehyde + Ammonia + Orthophosphate (R00748, EC 4.2.3.2). Catalysed by ethanolamine-phosphate phospho-lyase: etnppl (125883555).
* Sphinganine <=> Dihydroceramide. Dihydroceramide + H2O <=> Fatty acid + Sphinganine (R06518, EC 3.5.1.23). Catalysed by dihydroceramidase: acer3 (125898008); acid ceramidase: asah1b; neutral ceramidase: asah2.
* Sphinganine <=> Sphinganine 1-phosphate. Sphinganine 1-phosphate + H2O <=> Sphinganine + Orthophosphate (R06520, EC 3.1.3.4). Catalysed by phospholipid phosphatase: plpp1a, ppap2d, 125886319, 125890989, plpp3, plpp2b, plpp2a, 125901596; sphingosine-1-phosphate phosphatase 1: 125896703, sgpp1b (125901195); sphingosine-1-phosphate phosphotase 2: sgpp2 (125888257).
* Phytosphingosine <=> Phytoceramide. Phytoceramide + H2O <=> Fatty acid + Phytosphingosine (R06528, EC 3.5.1.23). Catalysed by acid ceramidase: asah1b; neutral ceramidase: asah2.
* N-Acylsphingosine <=> Ceramide 1-phosphate. ATP + N-Acylsphingosine <=> ADP + Ceramide 1-phosphate (R01495, EC 2.7.1.138). Catalysed by ceramide kinase: cerk (125883139), 125887266, zgc:158263 (125891311).
* N-Acylsphingosine <=> Sphingosine. Acyl-CoA + Sphingosine <=> CoA + N-Acylsphingosine (R01496, EC 2.3.1.291, 2.3.1.297, 2.3.1.298, 2.3.1.299). Catalysed by sphingoid base N-stearoyltransferase: cers1; sphingoid base N-palmitoyltransferase: cers5, 125891306, cers6; very-long-chain ceramide synthase: 125893374, 125895612, 125902189, cers2a; very-long-chain ceramide synthase / ultra-long-chain ceramide synthase: cers3b, cers3a.
* Sphingosine <=> Psychosine. UDP-alpha-D-galactose + Sphingosine <=> UDP + Psychosine (R01928, EC 2.4.1.47). Catalysed by ceramide galactosyltransferase: ugt8.
* Sphingosine <=> Sphingosine 1-phosphate. Sphingosine 1-phosphate + H2O <=> Sphingosine + Orthophosphate (R06521, EC 3.1.3.4). Catalysed by phospholipid phosphatase: plpp1a, ppap2d, 125886319, 125890989, plpp3, plpp2b, plpp2a, 125901596; sphingosine-1-phosphate phosphatase 1: 125896703, sgpp1b; sphingosine-1-phosphate phosphotase 2: sgpp2.
* Sphingosine <=> Psychosine. Psychosine + H2O <=> D-Galactose + Sphingosine (R13179, EC 3.2.1.46). Catalysed by galactosylceramidase: galcb (125900948).
* N-Acylsphingosine <=> Glucosylceramide. Glucosylceramide + H2O <=> D-Glucose + N-Acylsphingosine (R01498, EC 3.2.1.45). Catalysed by glucosylceramidase: gba1 (125892582); non-lysosomal glucosylceramidase: gba2 (125884144).
* N-Acylsphingosine <=> Sphingomyelin. Sphingomyelin + H2O <=> N-Acylsphingosine + Choline phosphate (R02541, EC 3.1.4.12). Catalysed by sphingomyelin phosphodiesterase: smpd1 (125898234); sphingomyelin phosphodiesterase 2: smpd2b (125894016); sphingomyelin phosphodiesterase 3: smpd3 (125887531), smpd5 (125893250); sphingomyelin phosphodiesterase 4: smpd4 (125894667); ectonucleotide pyrophosphatase/phosphodiesterase family member 7: 125879678, 125881000, 125881242, zgc:153896 (125892999).
* N-Acylsphingosine <=> Galactosylceramide. Galactosylceramide + H2O <=> D-Galactose + N-Acylsphingosine (R03617, EC 3.2.1.46). Catalysed by galactosylceramidase: galcb.
* Galactosylceramide <=> GM4. Galactosylceramide + N-Acetylneuraminate <=> GM4 + H2O (R04018, EC 3.2.1.18). Catalysed by sialidase-1: neu1 (125904526); sialidase-2/3/4: 125885776, neu4 (125888846), 125898340.
* Galactosylceramide <=> Sulfatide. Sulfatide + H2O <=> Galactosylceramide + Sulfate (R04856, EC 3.1.6.8). Catalysed by arylsulfatase A: arsa (125886725).
* N-Acylsphingosine <=> Ceramide 1-phosphate. Ceramide 1-phosphate + H2O <=> N-Acylsphingosine + Orthophosphate (R06522, EC 3.1.3.4). Catalysed by phospholipid phosphatase: plpp1a, ppap2d, 125886319, 125890989, plpp3, plpp2b, plpp2a, 125901596; sphingosine-1-phosphate phosphatase 1: 125896703, sgpp1b; sphingosine-1-phosphate phosphotase 2: sgpp2.
* N-Acylsphingosine <=> Sphingomyelin. N-Acylsphingosine + Phosphatidylcholine <=> Sphingomyelin + 1,2-Diacyl-sn-glycerol (R08969, EC 2.7.8.27). Catalysed by sphingomyelin synthase / ceramide phosphoethanolamine synthase / phosphatidylethanolamine phospholipase C: 125883766, sgms2a (125885645), sgms1a (125903277).
* S-(Hydroxymethyl)glutathione <=> S-Formylglutathione. S-(Hydroxymethyl)glutathione + NAD+ <=> S-Formylglutathione + NADH + H+ (R06983, EC 1.1.1.284). Catalysed by S-(hydroxymethyl)glutathione dehydrogenase / alcohol dehydrogenase: 125894038, 125894039, 125900401, 125900403, 125900406, 125900408.
* S-Formylglutathione <=> Formate. S-Formylglutathione + H2O <=> Formate + Glutathione (R00527, EC 3.1.2.12). Catalysed by S-formylglutathione hydrolase: esd (125900051).
* (GlcNAc)2 (Man)5 (Asn)1 <=> (GlcNAc)3 (Man)5 (Asn)1. UDP-N-acetyl-D-glucosamine + G00012 <=> UDP + G00013 (R05983, EC 2.4.1.101). Catalysed by alpha-1,3-mannosyl-glycoprotein beta-1,2-N-acetylglucosaminyltransferase: mgat1a (125893633), mgat1b (125904271).
* (GalNAc)2 (GlcA)1 (S)2 <=> DWA-2. G12336 + H2O <=> DWA-2 + N-Acetylgalactosamine 4-sulfate (R07825, EC 3.2.1.35). Catalysed by hyaluronoglucosaminidase: 125882804, hyal4, 125887426, 125887427, hyal6, hyal2a, hyal1, si:dkey-72l14.3, hyal3, hyal2b.
* Molybdoenzyme molybdenum cofactor <=> Thio-molybdenum cofactor. Molybdoenzyme molybdenum cofactor + L-Cysteine + Reduced acceptor + H+ <=> Thio-molybdenum cofactor + L-Alanine + H2O + Acceptor (R11583, EC 2.8.1.9). Catalysed by molybdenum cofactor sulfurtransferase: mocos (125903932).
* Dopamine <=> 3,4-Dihydroxyphenylacetaldehyde. Dopamine + H2O + Oxygen <=> 3,4-Dihydroxyphenylacetaldehyde + Ammonia + Hydrogen peroxide (R04300, EC 1.4.3.21, 1.4.3.4). Catalysed by monoamine oxidase: maoa, si:ch211-127i16.2; primary-amine oxidase: aoc2, 125878808.
* Dopamine <=> 3-Methoxytyramine. S-Adenosyl-L-methionine + Dopamine <=> S-Adenosyl-L-homocysteine + 3-Methoxytyramine (R04301, EC 2.1.1.6). Catalysed by catechol O-methyltransferase: tomt (125889333), comtb (125891853), 125894069.
* 3-Methoxytyramine <=> 3-Methoxy-4-hydroxyphenylacetaldehyde. 3-Methoxytyramine + H2O + Oxygen <=> 3-Methoxy-4-hydroxyphenylacetaldehyde + Hydrogen peroxide + Ammonia (R04890, EC 1.4.3.4). Catalysed by monoamine oxidase: maoa, si:ch211-127i16.2.
* 3-Methoxy-4-hydroxyphenylacetaldehyde <=> Homovanillate. 3-Methoxy-4-hydroxyphenylacetaldehyde + NAD+ + H2O <=> Homovanillate + NADH + H+ (R04888, EC 1.2.1.5). Catalysed by aldehyde dehydrogenase (NAD(P)+): aldh3b1, aldh3b4.
* Homovanillate <=> 3,4-Dihydroxyphenylacetate. S-Adenosyl-L-methionine + 3,4-Dihydroxyphenylacetate <=> S-Adenosyl-L-homocysteine + Homovanillate (R03304, EC 2.1.1.6). Catalysed by catechol O-methyltransferase: tomt, comtb, 125894069.
* 3-Methoxy-4-hydroxyphenylacetaldehyde <=> Homovanillate. 3-Methoxy-4-hydroxyphenylacetaldehyde + NADP+ + H2O <=> Homovanillate + NADPH + H+ (R04889, EC 1.2.1.5). Catalysed by aldehyde dehydrogenase (NAD(P)+): aldh3b1, aldh3b4.
* gamma-L-Glutamyl-L-cysteine <=> 5-Oxoproline + L-Cysteine (R02743, EC 4.3.2.9). Catalysed by gamma-glutamylcyclotransferase: ggctb (125892887), ggcta (125904973).
* 5-Oxoproline <=> L-Glutamate. ATP + 5-Oxoproline + 2 H2O <=> ADP + Orthophosphate + L-Glutamate (R00251, EC 3.5.2.9). Catalysed by 5-oxoprolinase (ATP-hydrolysing): oplah (125881534).
* Propanoate <=> Propanoyl-CoA. ATP + Propanoate + CoA <=> AMP + Diphosphate + Propanoyl-CoA (R00925, EC 6.2.1.1, 6.2.1.17). Catalysed by acetyl-CoA synthetase: acss2, 125896701, acss2l, 125903262; propionyl-CoA synthetase: acss3 (125882883).
* D-Tagatose 6-phosphate <=> D-Tagatose 1,6-bisphosphate. D-Tagatose 6-phosphate + ATP <=> D-Tagatose 1,6-bisphosphate + ADP (R03236, EC 2.7.1.11). Catalysed by 6-phosphofructokinase 1: pfkpa, pfkma, pfkmb, pfkla, 125901663.
* D-Tagatose 6-phosphate <=> D-Tagatose 1,6-bisphosphate. CTP + D-Tagatose 6-phosphate <=> CDP + D-Tagatose 1,6-bisphosphate (R03237, EC 2.7.1.11). Catalysed by 6-phosphofructokinase 1: pfkpa, pfkma, pfkmb, pfkla, 125901663.
* D-Tagatose 6-phosphate <=> D-Tagatose 1,6-bisphosphate. UTP + D-Tagatose 6-phosphate <=> UDP + D-Tagatose 1,6-bisphosphate (R03238, EC 2.7.1.11). Catalysed by 6-phosphofructokinase 1: pfkpa, pfkma, pfkmb, pfkla, 125901663.
* D-Tagatose 6-phosphate <=> D-Tagatose 1,6-bisphosphate. ITP + D-Tagatose 6-phosphate <=> IDP + D-Tagatose 1,6-bisphosphate (R03239, EC 2.7.1.11). Catalysed by 6-phosphofructokinase 1: pfkpa, pfkma, pfkmb, pfkla, 125901663.
* D-myo-Inositol 1,4,5-trisphosphate <=> 1D-myo-Inositol 1,4-bisphosphate. D-myo-Inositol 1,4,5-trisphosphate + H2O <=> 1D-myo-Inositol 1,4-bisphosphate + Orthophosphate (R03394, EC 3.1.3.56). Catalysed by inositol polyphosphate 5-phosphatase INPP5A: inpp5l, inpp5a; inositol polyphosphate 5-phosphatase INPP5J/K: inpp5ka, inpp5jb, inpp5kb, inpp5ja.
* 1D-myo-Inositol 1,4-bisphosphate <=> myo-Inositol 4-phosphate. 1D-myo-Inositol 1,4-bisphosphate + H2O <=> myo-Inositol 4-phosphate + Orthophosphate (R03393, EC 3.1.3.57). Catalysed by inositol polyphosphate 1-phosphatase: inpp1.
* D-myo-Inositol 1,4,5-trisphosphate <=> 1D-myo-Inositol 1,3,4,5-tetrakisphosphate. 1D-myo-Inositol 1,3,4,5-tetrakisphosphate + H2O <=> D-myo-Inositol 1,4,5-trisphosphate + Orthophosphate (R03434, EC 3.1.3.62). Catalysed by multiple inositol-polyphosphate phosphatase / 2,3-bisphosphoglycerate 3-phosphatase: 125880663, 125903274.
* 1D-myo-Inositol 1,3,4,5-tetrakisphosphate <=> 1D-myo-Inositol 1,3,4-trisphosphate. ATP + 1D-myo-Inositol 1,3,4-trisphosphate <=> ADP + 1D-myo-Inositol 1,3,4,5-tetrakisphosphate (R03428, EC 2.7.1.159). Catalysed by inositol-1,3,4-trisphosphate 5/6-kinase / inositol-tetrakisphosphate 1-kinase: 125888865, itpk1b.
* D-myo-Inositol 1,4,5-trisphosphate <=> 1D-myo-Inositol 1,4,5,6-tetrakisphosphate. ATP + D-myo-Inositol 1,4,5-trisphosphate <=> ADP + 1D-myo-Inositol 1,4,5,6-tetrakisphosphate (R05800, EC 2.7.1.151). Catalysed by inositol-polyphosphate multikinase: ipmkb.
* 1D-myo-Inositol 1,4,5,6-tetrakisphosphate <=> 1D-myo-Inositol 1,3,4,5,6-pentakisphosphate. ATP + 1D-myo-Inositol 1,4,5,6-tetrakisphosphate <=> ADP + 1D-myo-Inositol 1,3,4,5,6-pentakisphosphate (R05801, EC 2.7.1.151). Catalysed by inositol-polyphosphate multikinase: ipmkb.
* Putrescine <=> 4-Aminobutyraldehyde. Putrescine + Oxygen + H2O <=> 4-Aminobutyraldehyde + Ammonia + Hydrogen peroxide (R01151, EC 1.4.3.22). Catalysed by diamine oxidase: aoc1.
* 4-Aminobutyraldehyde <=> 4-Aminobutanoate. 4-Aminobutyraldehyde + NADP+ + H2O <=> 4-Aminobutanoate + NADPH + H+ (R01986, EC 1.2.1.3). Catalysed by aldehyde dehydrogenase (NAD+): aldh16a1, 125889087, 125889089, 125892859, aldh3a2b; aldehyde dehydrogenase family 9 member A1: 125895315, 125895316, aldh9a1b; aldehyde dehydrogenase family 7 member A1: aldh7a1.
* 4-Aminobutyraldehyde <=> 4-Aminobutanoate. 4-Aminobutyraldehyde + NAD+ + H2O <=> 4-Aminobutanoate + NADH + H+ (R02549, EC 1.2.1.3). Catalysed by aldehyde dehydrogenase (NAD+): aldh16a1, 125889087, 125889089, 125892859, aldh3a2b; aldehyde dehydrogenase family 9 member A1: 125895315, 125895316, aldh9a1b; aldehyde dehydrogenase family 7 member A1: aldh7a1.
* N-Methylputrescine <=> 1-Methylpyrrolinium. N-Methylputrescine + Oxygen + H+ <=> 1-Methylpyrrolinium + Hydrogen peroxide + Ammonia (R04027, EC 1.4.3.21). Catalysed by primary-amine oxidase: aoc2, 125878808.
* Spermidine <=> Spermine. S-Adenosylmethioninamine + Spermidine <=> 5'-Methylthioadenosine + Spermine (R02869, EC 2.5.1.22). Catalysed by spermine synthase: sms (125898949).
* 5-Hydroxy-L-tryptophan <=> 5-Hydroxy-N-formylkynurenine. 5-Hydroxy-L-tryptophan + Oxygen <=> 5-Hydroxy-N-formylkynurenine (R02702, EC 1.13.11.52). Catalysed by indoleamine 2,3-dioxygenase: ido1, 125903634.
* 5-Hydroxy-N-formylkynurenine <=> 5-Hydroxykynurenine. 5-Hydroxy-N-formylkynurenine + H2O <=> 5-Hydroxykynurenine + Formate (R04911, EC 3.5.1.9). Catalysed by arylformamidase: afmid.
* L-Noradrenaline <=> 3,4-Dihydroxymandelaldehyde. L-Noradrenaline + H2O + Oxygen <=> 3,4-Dihydroxymandelaldehyde + Ammonia + Hydrogen peroxide (R02532, EC 1.4.3.4). Catalysed by monoamine oxidase: maoa, si:ch211-127i16.2.
* 3,4-Dihydroxymandelaldehyde <=> L-Adrenaline. L-Adrenaline + H2O + Oxygen <=> 3,4-Dihydroxymandelaldehyde + Methylamine + Hydrogen peroxide (R02919, EC 1.4.3.4). Catalysed by monoamine oxidase: maoa, si:ch211-127i16.2.
* L-Adrenaline <=> L-Metanephrine. S-Adenosyl-L-methionine + L-Adrenaline <=> S-Adenosyl-L-homocysteine + L-Metanephrine (R02920, EC 2.1.1.6). Catalysed by catechol O-methyltransferase: tomt, comtb, 125894069.
* L-Metanephrine <=> 3-Methoxy-4-hydroxyphenylglycolaldehyde. L-Metanephrine + H2O + Oxygen <=> 3-Methoxy-4-hydroxyphenylglycolaldehyde + Hydrogen peroxide + Methylamine (R04894, EC 1.4.3.4). Catalysed by monoamine oxidase: maoa, si:ch211-127i16.2.
* 3-Methoxy-4-hydroxyphenylglycolaldehyde <=> 3-Methoxy-4-hydroxymandelate. 3-Methoxy-4-hydroxyphenylglycolaldehyde + NAD+ + H2O <=> 3-Methoxy-4-hydroxymandelate + NADH + H+ (R04891, EC 1.2.1.5). Catalysed by aldehyde dehydrogenase (NAD(P)+): aldh3b1, aldh3b4.
* 3-Methoxy-4-hydroxyphenylglycolaldehyde <=> 3-Methoxy-4-hydroxymandelate. 3-Methoxy-4-hydroxyphenylglycolaldehyde + NADP+ + H2O <=> 3-Methoxy-4-hydroxymandelate + NADPH + H+ (R04892, EC 1.2.1.5). Catalysed by aldehyde dehydrogenase (NAD(P)+): aldh3b1, aldh3b4.
* 3,4-Dihydroxymandelaldehyde <=> 3,4-Dihydroxyphenylethyleneglycol. 3,4-Dihydroxyphenylethyleneglycol + NAD+ <=> 3,4-Dihydroxymandelaldehyde + NADH + H+ (R04880, EC 1.1.1.1). Catalysed by S-(hydroxymethyl)glutathione dehydrogenase / alcohol dehydrogenase: 125894038, 125894039, 125900401, 125900403, 125900406, 125900408.
* 3,4-Dihydroxyphenylethyleneglycol <=> 3-Methoxy-4-hydroxyphenylethyleneglycol. S-Adenosyl-L-methionine + 3,4-Dihydroxyphenylethyleneglycol <=> S-Adenosyl-L-homocysteine + 3-Methoxy-4-hydroxyphenylethyleneglycol (R04881, EC 2.1.1.6). Catalysed by catechol O-methyltransferase: tomt, comtb, 125894069.
* 3,4-Dihydroxymandelaldehyde <=> 3,4-Dihydroxymandelate. 3,4-Dihydroxymandelaldehyde + NAD+ + H2O <=> 3,4-Dihydroxymandelate + NADH + H+ (R04882, EC 1.2.1.5). Catalysed by aldehyde dehydrogenase (NAD(P)+): aldh3b1, aldh3b4.
* 3,4-Dihydroxymandelate <=> 3-Methoxy-4-hydroxymandelate. S-Adenosyl-L-methionine + 3,4-Dihydroxymandelate <=> S-Adenosyl-L-homocysteine + 3-Methoxy-4-hydroxymandelate (R04887, EC 2.1.1.6). Catalysed by catechol O-methyltransferase: tomt, comtb, 125894069.
* 3,4-Dihydroxymandelaldehyde <=> 3,4-Dihydroxymandelate. 3,4-Dihydroxymandelaldehyde + NADP+ + H2O <=> 3,4-Dihydroxymandelate + NADPH + H+ (R04883, EC 1.2.1.5). Catalysed by aldehyde dehydrogenase (NAD(P)+): aldh3b1, aldh3b4.
* L-Noradrenaline <=> L-Normetanephrine. S-Adenosyl-L-methionine + L-Noradrenaline <=> S-Adenosyl-L-homocysteine + L-Normetanephrine (R02534, EC 2.1.1.6). Catalysed by catechol O-methyltransferase: tomt, comtb, 125894069.
* L-Normetanephrine <=> 3-Methoxy-4-hydroxyphenylglycolaldehyde. L-Normetanephrine + H2O + Oxygen <=> 3-Methoxy-4-hydroxyphenylglycolaldehyde + Ammonia + Hydrogen peroxide (R04893, EC 1.4.3.4). Catalysed by monoamine oxidase: maoa, si:ch211-127i16.2.
* L-Glutamate 5-semialdehyde <=> L-Glutamate. L-Glutamate 5-semialdehyde + NAD+ + H2O <=> L-Glutamate + NADH + H+ (R00245, EC 1.2.1.88). Catalysed by 1-pyrroline-5-carboxylate dehydrogenase: aldh4a1.
* 3'-Phosphoadenylyl sulfate <=> Adenylyl sulfate. 3'-Phosphoadenylyl sulfate + H2O <=> Adenylyl sulfate + Orthophosphate (R00508, EC 3.1.3.7). Catalysed by 3'(2'), 5'-bisphosphate nucleotidase: bpnt1 (125897623); Golgi-resident PAP phosphatase: bpnt2 (125901560).
* D-Galactose <=> Galactitol. D-Galactose + NADH + H+ <=> Galactitol + NAD+ (R01093, EC 1.1.1.21). Catalysed by aldehyde reductase: 125882621.
* D-Galactose <=> Galactitol. D-Galactose + NADPH + H+ <=> Galactitol + NADP+ (R01095, EC 1.1.1.21). Catalysed by aldehyde reductase: 125882621.
* UDP-alpha-D-galactose <=> Lactose. UDP-alpha-D-galactose + D-Glucose <=> UDP + Lactose (R00503, EC 2.4.1.22). Catalysed by beta-1,4-galactosyltransferase 1: 125881893, 125881895, 125881896, 125881897, 125881898, 125882295, b4galt1l; beta-1,4-galactosyltransferase 2: b4galt2.
* Lactose <=> alpha-D-Glucose + D-Galactose. Lactose + H2O <=> alpha-D-Glucose + D-Galactose (R01678, EC 3.2.1.108, 3.2.1.23). Catalysed by lactase-phlorizin hydrolase: 125899187, 125899188; beta-galactosidase: glb1.
* Raffinose <=> Sucrose. Raffinose + H2O <=> D-Galactose + Sucrose (R01103, EC 3.2.1.22). Catalysed by alpha-galactosidase: gla (125894122).
* Melibiose <=> D-Glucose. Melibiose + H2O <=> D-Galactose + D-Glucose (R01101, EC 3.2.1.22). Catalysed by alpha-galactosidase: gla.
* D-Gal alpha 1->6D-Gal alpha 1->6D-Glucose <=> D-Galactose. D-Gal alpha 1->6D-Gal alpha 1->6D-Glucose + H2O <=> D-Galactose + Melibiose (R05549, EC 3.2.1.22). Catalysed by alpha-galactosidase: gla.
* Raffinose <=> Stachyose. Stachyose + H2O <=> Raffinose + D-Galactose (R03634, EC 3.2.1.22). Catalysed by alpha-galactosidase: gla.
* 1-Alkyl-2-acylglycerol <=> 1-Alkyl-2-acylglycerophosphoethanolamine. CDP-ethanolamine + 1-Alkyl-2-acylglycerol <=> CMP + 1-Alkyl-2-acylglycerophosphoethanolamine (R06364, EC 2.7.8.1). Catalysed by ethanolaminephosphotransferase: selenoi; choline/ethanolamine phosphotransferase: cept1b.
* sn-Glycerol 3-phosphate <=> Glycerone phosphate. sn-Glycerol 3-phosphate + NAD+ <=> Glycerone phosphate + NADH + H+ (R00842, EC 1.1.1.8). Catalysed by glycerol-3-phosphate dehydrogenase (NAD+): 125885001, 125891896, 125893075.
* sn-Glycerol 3-phosphate <=> Glycerone phosphate. sn-Glycerol 3-phosphate + FAD <=> Glycerone phosphate + FADH2 (R00848, EC 1.1.5.3). Catalysed by glycerol-3-phosphate dehydrogenase: gpd2 (125884975).
* Acylglycerone phosphate <=> O-Alkylglycerone phosphate. Acylglycerone phosphate + Long-chain alcohol <=> O-Alkylglycerone phosphate + Long-chain acid anion (R04311, EC 2.5.1.26). Catalysed by alkyldihydroxyacetonephosphate synthase: agps (125899824).
* 1-Alkyl-2-acetyl-sn-glycerol <=> 2-Acetyl-1-alkyl-sn-glycero-3-phosphocholine. CDP-choline + 1-Alkyl-2-acetyl-sn-glycerol <=> CMP + 2-Acetyl-1-alkyl-sn-glycero-3-phosphocholine (R04321, EC 2.7.8.2). Catalysed by diacylglycerol cholinephosphotransferase: chpt1; choline/ethanolamine phosphotransferase: cept1b.
* 2-Acetyl-1-alkyl-sn-glycero-3-phosphocholine <=> 1-Organyl-2-lyso-sn-glycero-3-phosphocholine. Acetyl-CoA + 1-Organyl-2-lyso-sn-glycero-3-phosphocholine <=> CoA + 2-Acetyl-1-alkyl-sn-glycero-3-phosphocholine (R03437, EC 2.3.1.67). Catalysed by lysophosphatidylcholine acyltransferase / lyso-PAF acetyltransferase: 125893431, lpcat1 (125904569), lpcat2 (125904582); lysophospholipid acyltransferase: lpcat4 (125884146).
* 1-Organyl-2-lyso-sn-glycero-3-phosphocholine <=> 1-Radyl-2-acyl-sn-glycero-3-phosphocholine. Acyl-CoA + 1-Organyl-2-lyso-sn-glycero-3-phosphocholine <=> CoA + 1-Radyl-2-acyl-sn-glycero-3-phosphocholine (R03438, EC 2.3.1.23). Catalysed by lysophosphatidylcholine acyltransferase / lyso-PAF acetyltransferase: 125893431, lpcat1, lpcat2.
* 1-Organyl-2-lyso-sn-glycero-3-phosphocholine <=> 1-Radyl-2-acyl-sn-glycero-3-phosphocholine. 1-Radyl-2-acyl-sn-glycero-3-phosphocholine + H2O <=> 1-Organyl-2-lyso-sn-glycero-3-phosphocholine + Carboxylate (R07387, EC 3.1.1.4). Catalysed by secretory phospholipase A2: pla2g10, pla2g12a, 125886500, proca1, 125889965, pla2g1b, 125890982, pla2g12b, 125905527, 125905528, pla2g3; phospholipase B1, membrane-associated: 125897513, 125897553, plb1, si:dkey-177p2.18; cytosolic phospholipase A2: 125885353, pla2g4ab; calcium-independent phospholipase A2: pla2g6; HRAS-like suppressor 3: plaat1l, 125894848, 125900886.
* 2-Acetyl-1-alkyl-sn-glycero-3-phosphocholine <=> 1-Organyl-2-lyso-sn-glycero-3-phosphocholine. 2-Acetyl-1-alkyl-sn-glycero-3-phosphocholine + H2O <=> 1-Organyl-2-lyso-sn-glycero-3-phosphocholine + Acetate (R04452, EC 3.1.1.47). Catalysed by platelet-activating factor acetylhydrolase: pla2g7 (125897089); platelet-activating factor acetylhydrolase IB subunit beta/gamma: pafah1b3 (125892567), pafah1b2 (125898470).
* 1,2-Diacyl-sn-glycerol <=> Phosphatidate. ATP + 1,2-Diacyl-sn-glycerol <=> ADP + Phosphatidate (R02240, EC 2.7.1.107). Catalysed by diacylglycerol kinase (ATP): dgki (125883188), si:dkey-172j4.3 (125884381), 125885077, dgke (125886555), dgkzb (125887110), 125888599, dgkaa (125891803), dgkb (125892952), 125894800, dgkab (125895423), dgkg (125899304), dgkh (125899428).
* N-Acetyl-D-glucosamine 6-phosphate <=> D-Glucosamine 6-phosphate. N-Acetyl-D-glucosamine 6-phosphate + H2O <=> D-Glucosamine 6-phosphate + Acetate (R02059, EC 3.5.1.25). Catalysed by N-acetylglucosamine-6-phosphate deacetylase: amdhd2 (125879619).
* cis-4-Hydroxy-D-proline <=> 1-Pyrroline-4-hydroxy-2-carboxylate. cis-4-Hydroxy-D-proline + Oxygen <=> 1-Pyrroline-4-hydroxy-2-carboxylate + Hydrogen peroxide (R04221, EC 1.4.3.3). Catalysed by D-amino-acid oxidase: 125890653.
* 3-(Methylthio)propanoate <=> 1,2-Dihydroxy-5-(methylthio)pent-1-en-3-one. 1,2-Dihydroxy-5-(methylthio)pent-1-en-3-one + Oxygen <=> 3-(Methylthio)propanoate + Formate + CO (R07363, EC 1.13.11.53). Catalysed by 1,2-dihydroxy-3-keto-5-methylthiopentene dioxygenase: adi1.
* Ethylene oxide <=> Ethylene glycol. Ethylene oxide + H2O <=> Ethylene glycol (R05842, EC 3.3.2.10). Catalysed by soluble epoxide hydrolase / lipid-phosphate phosphatase: ephx2 (125885178).
* Phytic acid <=> 1-Diphosinositol pentakisphosphate. ATP + Phytic acid <=> ADP + 1-Diphosinositol pentakisphosphate (R05799, EC 2.7.4.24). Catalysed by inositol-hexakisphosphate/diphosphoinositol-pentakisphosphate 1-kinase: ppip5k1b (125886937), ppip5k1a (125898917).
* 1-Diphosinositol pentakisphosphate <=> 1D-myo-Inositol 1,5-bis(diphosphate) 2,3,4,6-tetrakisphosphate. ATP + 1-Diphosinositol pentakisphosphate <=> ADP + 1D-myo-Inositol 1,5-bis(diphosphate) 2,3,4,6-tetrakisphosphate (R10548, EC 2.7.4.21). Catalysed by inositol-hexakisphosphate 5-kinase: ip6k2b (125879761), 125889882, ip6k1 (125891775).
* Phytic acid <=> 5-PP-InsP5. ATP + Phytic acid <=> ADP + 5-PP-InsP5 (R09087, EC 2.7.4.21). Catalysed by inositol-hexakisphosphate 5-kinase: ip6k2b, 125889882, ip6k1.
* 5-PP-InsP5 <=> 1D-myo-Inositol 1,5-bis(diphosphate) 2,3,4,6-tetrakisphosphate. ATP + 5-PP-InsP5 <=> ADP + 1D-myo-Inositol 1,5-bis(diphosphate) 2,3,4,6-tetrakisphosphate (R08964, EC 2.7.4.24). Catalysed by inositol-hexakisphosphate/diphosphoinositol-pentakisphosphate 1-kinase: ppip5k1b, ppip5k1a.
* Calcidiol <=> Secalciferol. Calcidiol + 2 Reduced adrenal ferredoxin + 2 H+ + Oxygen <=> Secalciferol + 2 Oxidized adrenal ferredoxin + H2O (R09516, EC 1.14.15.16). Catalysed by vitamin D3 24-hydroxylase: cyp24a1 (125895063).
